Path2Models BMID000000140739: Selenocompound metabolism
Organism: Koribacter versatilis (strain Ellin345)
12 reactions and 21 genes.
The model assigns no subsystems; reactions are grouped by the KEGG pathway of their KEGG reaction, so a group may be only a fragment of its pathway. Arrows are two-way because the pipeline did not curate directions.

1. Hydrogen selenide:NADP+ oxidoreductase, EC 1.8.1.2, 1.8.1.9
   2 H(+) + 3 H2O + 3 NADP(+) + hydrogen selenide <=> 5 H(+) + selenous acid + 3 NADPH  (intracellular)
   Genes: Acid345_1337 or Acid345_1748 or Acid345_2686

2. R09367
   H(+) + selenous acid + 4 glutathione <=> glutathione disulfide(2-) + 3 H2O + selenodiglutathione(2-)  (intracellular)

3. ATP:selenide, water phosphotransferase, EC 2.7.9.3
   H2O + ATP + hydrogen selenide <=> H(+) + selenophosphate + AMP + phosphate  (intracellular)
   Genes: Acid345_0099 or MetaCyc_GHL8_99_MONOMER

4. selenophosphate:L-seryl-tRNASec selenium transferase, EC 2.9.1.1
   H(+) + phosphate + L-selenocysteinyl-tRNA(Sec) <=> selenophosphate + L-seryl-tRNA(Sec)  (intracellular)
   Genes: Acid345_4521 or MetaCyc_GHL8_4567_MONOMER

5. Selenomethionine methanethiol-lyase (deaminating), EC 4.4.1.1, 4.4.1.11
   NH4(+) + 2-oxobutanoate + methylselenol <=> L-selenomethionine + H2O  (intracellular)
   Genes: Acid345_0668

6. Selenomethionine:tRNAMet ligase (AMP-forming), EC 6.1.1.10
   diphosphate(3-) + AMP + Sem-tRNA(Met) <=> L-selenomethionine + ATP + tRNA(Met)  (intracellular)
   Genes: Acid345_2030

7. 5-methyltetrahydropteroyltri-L-glutamate:L-selenohomocysteine Se-methyltransferase, EC 2.1.1.13, 2.1.1.14
   5 H(+) + L-selenomethionine + tetrahydropteroyltri-L-glutamate(4-) <=> 5 H(+) + selenohomocysteine + 5-methyltetrahydropteroyltri-L-glutamate(4-)  (intracellular)
   Genes: Acid345_1847 or Acid345_1848

8. Selenocystathionine L-homocysteine-lyase (deaminating), EC 4.4.1.8
   2 H(+) + NH4(+) + pyruvate + selenohomocysteine <=> 2 H(+) + L-selenocystathionine + H2O  (intracellular)
   Genes: Acid345_1980 or Acid345_1982 or MetaCyc_GHL8_1997_MONOMER or MetaCyc_GHL8_1999_MONOMER

9. O-phosphorylhomoserine:selenocysteine Se-(3-amino-3-carboxypropyl)transferase, EC 2.5.1.-, 2.5.1.48
   H(+) + O-phosphonato-L-homoserine(2-) + L-selenocysteine zwitterion <=> H(+) + L-selenocystathionine + phosphate  (intracellular)
   Genes: Acid345_1913 or Acid345_1981

10. O4-succinyl-L-homoserine:L-selenocysteine Se-(3-amino-3-carboxypropyl)transferase, EC 2.5.1.48
   H(+) + L-selenocystathionine + succinate(2-) <=> L-selenocysteine zwitterion + O-succinyl-L-homoserinate(1-)  (intracellular)
   Genes: Acid345_1913 or Acid345_1981

11. ATP:selenate adenylyltransferase, EC 2.7.7.4
   2 H(+) + selenic acid + ATP <=> 2 H(+) + diphosphate(3-) + adenosine 5'-phosphoselenate  (intracellular)
   Genes: Acid345_0828 or Acid345_0829 or MetaCyc_GHL8_838_MONOMER or MetaCyc_GHL8_839_MONOMER

12. methaneselenol:NADP+ oxidoreductase, EC 1.8.1.9
   2 H2O + 2 NADP(+) + methylselenol <=> 2 H(+) + Methylselenic acid + 2 NADPH  (intracellular)
   Genes: Acid345_1337 or Acid345_1748 or Acid345_2686